Alternate Carbon Metabolism in Nitrosomonas eutropha C91
Subsystem of KBase model GCF_000014765.1, a genome-scale metabolic model of Nitrosomonas eutropha C91. It holds 3 reactions and 4 genes.
The model file names no subsystems; reactions are grouped by the subsystem or pathway that their identifiers have in BiGG, VMH, KEGG or MetaCyc, so a group may be only a fragment of its pathway.

1. Glycolate oxidase
   Glycolate + Ubiquinone-8 <-> Glyoxalate + Ubiquinol-8  (cytosol)
   Genes: NEUT_RS09550 and NEUT_RS09560 and NEUT_RS02285 and NEUT_RS09555

2. Glycolate oxidase
   Glycolate + Menaquinone 8 -> Glyoxalate + Menaquinol 8  (cytosol)
   Genes: NEUT_RS09550 and NEUT_RS09560 and NEUT_RS02285 and NEUT_RS09555

3. Glycolate oxidase
   Glycolate + 2-Demethylmenaquinone 8 -> Glyoxalate + 2-Demethylmenaquinol 8  (cytosol)
   Genes: NEUT_RS09550 and NEUT_RS09560 and NEUT_RS02285 and NEUT_RS09555